A KEGG organism pathway
Organism: Erythrobacter sp. JK5 (Prokaryotes > Bacteria > Alphaproteobacteria > Erythrobacter) (part 2 of 3)
The steps and any description are KEGG's general ones. This genome's genes are matched to them by orthology.

Reaction sequence 17
(8) 5-Methoxy-2-methyl-3-(all-trans-polyprenyl)benzene-1,4-diol <=> 3-Demethylubiquinol. 5-Methoxy-2-methyl-3-(all-trans-polyprenyl)benzene-1,4-diol + Reduced acceptor + Oxygen <=> 3-Demethylubiquinol + Acceptor + H2O (R12067, EC 1.14.99.60). Catalysed by 3-demethoxyubiquinol 3-hydroxylase: KDC96_13220.
(9) 3-Demethylubiquinol <=> Ubiquinol. S-Adenosyl-L-methionine + 3-Demethylubiquinol <=> S-Adenosyl-L-homocysteine + Ubiquinol (R12657, EC 2.1.1.64). Catalysed by 2-polyprenyl-6-hydroxyphenyl methylase / 3-demethylubiquinone-9 3-methyltransferase: ubiG.

Reaction sequence 18 (genes listed for only part of it)
(1) L-Glutamyl-tRNA(Glu) <=> (S)-4-Amino-5-oxopentanoate. Reaction R04109. No gene is listed for this step.
(2) (S)-4-Amino-5-oxopentanoate <=> 5-Aminolevulinate. Reaction R02272. No gene is listed for this step.
(3) 5-Aminolevulinate <=> Porphobilinogen. Reaction R00036 (hemB), as in step 4 of reaction sequence 14.
(4) Porphobilinogen <=> Hydroxymethylbilane. Reaction R00084 (hemC), as in step 5 of reaction sequence 14.
(5) Hydroxymethylbilane <=> Uroporphyrinogen III. Reaction R03165 (KDC96_01885), as in step 6 of reaction sequence 14.
(6) Uroporphyrinogen III <=> Precorrin 2. 2 S-Adenosyl-L-methionine + Uroporphyrinogen III <=> 2 S-Adenosyl-L-homocysteine + Precorrin 2 (R03194, EC 2.1.1.107). Catalysed by uroporphyrin-III C-methyltransferase / precorrin-2 dehydrogenase / sirohydrochlorin ferrochelatase: KDC96_08565; uroporphyrin-III C-methyltransferase: cobA (KDC96_08720).
(7) Precorrin 2 <=> Sirohydrochlorin. Precorrin 2 + NAD+ <=> Sirohydrochlorin + NADH + H+ (R03947, EC 1.3.1.76). Catalysed by uroporphyrin-III C-methyltransferase / precorrin-2 dehydrogenase / sirohydrochlorin ferrochelatase: KDC96_08565.
(8) Sirohydrochlorin <=> Siroheme. Siroheme + 2 H+ <=> Fe2+ + Sirohydrochlorin (R02864, EC 4.99.1.4). Catalysed by uroporphyrin-III C-methyltransferase / precorrin-2 dehydrogenase / sirohydrochlorin ferrochelatase: KDC96_08565.

Reaction sequence 19 (genes listed for only part of it)
(1) Lycopene <=> 1-Hydroxy-1,2-dihydrolycopene. Lycopene + H2O <=> 1-Hydroxy-1,2-dihydrolycopene (R07519, EC 4.2.1.131). Catalysed by carotenoid 1,2-hydratase: KDC96_01035.
(2) 1-Hydroxy-1,2-dihydrolycopene <=> 3,4-Dehydrorhodopin. Reaction R07520. No gene is listed for this step.
(3) 3,4-Dehydrorhodopin <=> Anhydrorhodovibrin. 3,4-Dehydrorhodopin + S-Adenosyl-L-methionine <=> Anhydrorhodovibrin + S-Adenosyl-L-homocysteine (R07521, EC 2.1.1.210). Catalysed by demethylspheroidene O-methyltransferase: KDC96_01025.
(4) Anhydrorhodovibrin <=> Rhodovibrin. Anhydrorhodovibrin + H2O <=> Rhodovibrin (R07522, EC 4.2.1.131). Catalysed by carotenoid 1,2-hydratase: KDC96_01035.
(5) Rhodovibrin <=> Hydroxyspirilloxanthin. Reaction R07523. No gene is listed for this step.
(6) Hydroxyspirilloxanthin <=> Spirilloxanthin. Hydroxyspirilloxanthin + S-Adenosyl-L-methionine <=> Spirilloxanthin + S-Adenosyl-L-homocysteine (R07524, EC 2.1.1.210). Catalysed by demethylspheroidene O-methyltransferase: KDC96_01025.

Reaction sequence 20 (genes listed for only part of it)
(1) Ammonia <=> L-Glutamine. ATP + L-Glutamate + Ammonia <=> ADP + Orthophosphate + L-Glutamine (R00253, EC 6.3.1.2). Catalysed by glutamine synthetase: glnA (KDC96_08970).
(2) L-Glutamine <=> Carbamoyl phosphate. 2 ATP + L-Glutamine + HCO3- + H2O <=> 2 ADP + Orthophosphate + L-Glutamate + Carbamoyl phosphate (R00575, EC 6.3.5.5). Catalysed by carbamoyl-phosphate synthase large subunit: carB (KDC96_05335); carbamoyl-phosphate synthase small subunit: carA (KDC96_05345).
(3) Carbamoyl phosphate <=> L-Citrulline. Reaction R01398. No gene is listed for this step.
(4) L-Citrulline <=> N-(L-Arginino)succinate. ATP + L-Citrulline + L-Aspartate <=> AMP + Diphosphate + N-(L-Arginino)succinate (R01954, EC 6.3.4.5). Catalysed by argininosuccinate synthase: KDC96_03205.
(5) N-(L-Arginino)succinate <=> L-Arginine. N-(L-Arginino)succinate <=> Fumarate + L-Arginine (R01086, EC 4.3.2.1). Catalysed by argininosuccinate lyase: argH (KDC96_08550).
(6) L-Arginine <=> CO2 + Ammonia. Reaction R13308. No gene is listed for this step.

Reaction sequence 21 (genes listed for only part of it)
(1) L-Valine <=> 3-Methyl-2-oxobutanoic acid. Reaction R01214 (KDC96_02685, KDC96_04780), as in step 5 of reaction sequence 1.
(2) 3-Methyl-2-oxobutanoic acid <=> 2-Dehydropantoate. 5,10-Methylenetetrahydrofolate + 3-Methyl-2-oxobutanoic acid + H2O <=> Tetrahydrofolate + 2-Dehydropantoate (R01226, EC 2.1.2.11). Catalysed by 3-methyl-2-oxobutanoate hydroxymethyltransferase: panB (KDC96_05680).
(3) 2-Dehydropantoate <=> (R)-Pantoate. Reaction R02472. No gene is listed for this step.
(4) New starting compound: L-Aspartate <=> beta-Alanine. Reaction R00489. No gene is listed for this step.
(5) (R)-Pantoate + beta-Alanine <=> Pantothenate. ATP + (R)-Pantoate + beta-Alanine <=> AMP + Diphosphate + Pantothenate (R02473, EC 6.3.2.1). Catalysed by pantoate--beta-alanine ligase: panC (KDC96_13960).

Reaction sequence 22 (genes listed for only part of it)
(1) Lycopene <=> gamma-Carotene. Reaction R05341 (crtY), as in step 1 of reaction sequence 11.
(2) gamma-Carotene <=> 1'-Hydroxy-gamma-carotene. gamma-Carotene + H2O <=> 1'-Hydroxy-gamma-carotene (R07516, EC 4.2.1.131). Catalysed by carotenoid 1,2-hydratase: KDC96_01035.
(3) 1'-Hydroxy-gamma-carotene <=> 1'-Hydroxy-1',2'-dihydro-beta,psi-caroten-4'-one. Reaction R12752. No gene is listed for this step.
(4) 1'-Hydroxy-1',2'-dihydro-beta,psi-caroten-4'-one <=> Thiothece-474. 1'-Hydroxy-1',2'-dihydro-beta,psi-caroten-4'-one + S-Adenosyl-L-methionine <=> Thiothece-474 + S-Adenosyl-L-homocysteine (R12753, EC 2.1.1.210). Catalysed by demethylspheroidene O-methyltransferase: KDC96_01025.
(5) Thiothece-474 <=> Okenone. Reaction R07849. No gene is listed for this step.

Reaction sequence 23 (genes listed for only part of it)
(1) Chorismate <=> Prephenate. Reaction R01715. No gene is listed for this step.
(2) Prephenate <=> Phenylpyruvate. Prephenate <=> Phenylpyruvate + H2O + CO2 (R01373, EC 4.2.1.51). Catalysed by prephenate dehydratase: KDC96_15830.
(3) Phenylpyruvate <=> L-Phenylalanine. L-Phenylalanine + 2-Oxoglutarate <=> Phenylpyruvate + L-Glutamate (R00694, EC 2.6.1.57, 2.6.1.9). Catalysed by histidinol-phosphate aminotransferase: KDC96_10625; aromatic-amino-acid transaminase: KDC96_09970.

Reaction sequence 24 (genes listed for only part of it)
(1) Dimethylallyl diphosphate + Isopentenyl diphosphate <=> Geranyl diphosphate. Dimethylallyl diphosphate + Isopentenyl diphosphate <=> Diphosphate + Geranyl diphosphate (R01658, EC 2.5.1.1). Catalysed by farnesyl diphosphate synthase: KDC96_05460.
(2) Geranyl diphosphate + Isopentenyl diphosphate <=> trans,trans-Farnesyl diphosphate. Geranyl diphosphate + Isopentenyl diphosphate <=> Diphosphate + trans,trans-Farnesyl diphosphate (R02003, EC 2.5.1.10). Catalysed by farnesyl diphosphate synthase: KDC96_05460.
(3) trans,trans-Farnesyl diphosphate + Isopentenyl diphosphate <=> Geranylgeranyl diphosphate. Reaction R02061. No gene is listed for this step.

Reaction sequence 25 (genes listed for only part of it)
(1) Chorismate <=> Prephenate. Reaction R01715. No gene is listed for this step.
(2) Prephenate <=> L-Arogenate. Oxaloacetate + L-Arogenate <=> L-Aspartate + Prephenate (R01731, EC 2.6.1.57). Catalysed by aromatic-amino-acid transaminase: KDC96_09970.
(3) L-Arogenate <=> L-Tyrosine. L-Arogenate + NAD+ <=> L-Tyrosine + CO2 + NADH + H+ (R00732, EC 1.3.1.43). Catalysed by cyclohexadieny/prephenate dehydrogenase: KDC96_10630.

Reaction sequence 26 (genes listed for only part of it)
(1) Lycopene <=> delta-Carotene. Reaction R06963. No gene is listed for this step.
(2) delta-Carotene <=> alpha-Carotene (R06962, EC 5.5.1.19). Catalysed by lycopene beta-cyclase: crtY.
(3) alpha-Carotene <=> Zeinoxanthin. alpha-Carotene + 2 Reduced ferredoxin + H+ + Oxygen <=> Zeinoxanthin + 2 Oxidized ferredoxin + H2O (R07530, EC 1.14.15.24). Catalysed by beta-carotene 3-hydroxylase: KDC96_01235.
(4) Zeinoxanthin <=> Lutein. Reaction R07531. No gene is listed for this step.

Further reactions
3-Oxo-OPC8-CoA <=> OPC6-CoA. OPC6-CoA + Acetyl-CoA <=> CoA + 3-Oxo-OPC8-CoA (R07891, EC 2.3.1.16). Catalysed by acetyl-CoA acyltransferase: KDC96_09150, KDC96_12030.
3-Oxo-OPC6-CoA <=> OPC4-CoA. OPC4-CoA + Acetyl-CoA <=> CoA + 3-Oxo-OPC6-CoA (R07895, EC 2.3.1.16). Catalysed by acetyl-CoA acyltransferase: KDC96_09150, KDC96_12030.
3-Oxo-OPC4-CoA <=> (+)-7-Isojasmonic acid CoA. (+)-7-Isojasmonic acid CoA + Acetyl-CoA <=> CoA + 3-Oxo-OPC4-CoA (R07899, EC 2.3.1.16). Catalysed by acetyl-CoA acyltransferase: KDC96_09150, KDC96_12030.
Acetyl-CoA <=> Acetoacetyl-CoA. 2 Acetyl-CoA <=> CoA + Acetoacetyl-CoA (R00238, EC 2.3.1.16, 2.3.1.9). Catalysed by acetyl-CoA C-acetyltransferase: KDC96_04315, KDC96_10250, KDC96_10255, KDC96_11965; acetyl-CoA acyltransferase: KDC96_09150, KDC96_12030.
2-Phosphoglycolate <=> Glycolate. 2-Phosphoglycolate + H2O <=> Glycolate + Orthophosphate (R01334, EC 3.1.3.18). Catalysed by phosphoglycolate phosphatase: KDC96_02210, KDC96_09290.
Glycine <=> L-Serine. 5,10-Methylenetetrahydrofolate + Glycine + H2O <=> Tetrahydrofolate + L-Serine (R00945, EC 2.1.2.1). Catalysed by glycine hydroxymethyltransferase: KDC96_05390.
Hydroxypyruvate <=> D-Glycerate. D-Glycerate + NAD+ <=> Hydroxypyruvate + NADH + H+ (R01388, EC 1.1.1.26). Catalysed by glyoxylate reductase: KDC96_04300.
Glycine <=> Ammonia. Glycine + Tetrahydrofolate + NAD+ <=> 5,10-Methylenetetrahydrofolate + Ammonia + CO2 + NADH + H+ (R01221, EC 1.4.1.27). Catalysed by glycine cleavage system P protein (glycine dehydrogenase) subunit 1: gcvPA (KDC96_16205); glycine cleavage system P protein (glycine dehydrogenase) subunit 2: gcvPB (KDC96_16210); dihydrolipoyl dehydrogenase: lpdA (KDC96_03090); glycine cleavage system T protein (aminomethyltransferase): gcvT (KDC96_16195); glycine cleavage system H protein: gcvH (KDC96_16200).
Demethylmenaquinol <=> Menaquinol. Demethylmenaquinol + S-Adenosyl-L-methionine <=> Menaquinol + S-Adenosyl-L-homocysteine (R09736, EC 2.1.1.163). Catalysed by demethylmenaquinone methyltransferase / 2-methoxy-6-polyprenyl-1,4-benzoquinol methylase: KDC96_15520.
D-Fructose 6-phosphate <=> D-Mannose 6-phosphate. D-Mannose 6-phosphate <=> D-Fructose 6-phosphate (R00772, EC 5.3.1.8). Catalysed by mannose-6-phosphate isomerase: KDC96_10460; mannose-1-phosphate guanylyltransferase / mannose-6-phosphate isomerase: KDC96_10465.
D-Mannose 6-phosphate <=> D-Mannose 1-phosphate (R01818, EC 5.4.2.8). Catalysed by phosphomannomutase: KDC96_13975.
D-Mannose 1-phosphate <=> GDP-mannose. GTP + D-Mannose 1-phosphate <=> Diphosphate + GDP-mannose (R00885, EC 2.7.7.13). Catalysed by mannose-1-phosphate guanylyltransferase / mannose-6-phosphate isomerase: KDC96_10465.
Glycine <=> 5-Aminolevulinate. Succinyl-CoA + Glycine <=> 5-Aminolevulinate + CoA + CO2 (R00830, EC 2.3.1.37). Catalysed by 5-aminolevulinate synthase: hemA (KDC96_00875), hemA (KDC96_06270).
Anthraniloyl-CoA <=> 2-Methylquinolin-4-ol. Anthraniloyl-CoA + 2 Malonyl-CoA <=> 2-Methylquinolin-4-ol + 3 CO2 + 3 CoA (R12049, EC 2.3.1.-). Catalysed by acyl carrier protein: KDC96_07080, KDC96_14265.
Indoleglycerol phosphate <=> Indole. Indoleglycerol phosphate <=> Indole + D-Glyceraldehyde 3-phosphate (R02340, EC 4.2.1.20). Catalysed by tryptophan synthase alpha chain: trpA; tryptophan synthase beta chain: trpB.
L-Methionine <=> S-Adenosyl-L-methionine. Orthophosphate + Diphosphate + S-Adenosyl-L-methionine <=> ATP + L-Methionine + H2O (R00177, EC 2.5.1.6). Catalysed by S-adenosylmethionine synthetase: metK (KDC96_14490).
L-Tryptophan <=> 7-Chloro-L-tryptophan. L-Tryptophan + FADH2 + Cl- + Oxygen + H+ <=> 7-Chloro-L-tryptophan + FAD + 2 H2O (R09570, EC 1.14.19.9). Catalysed by tryptophan 7-halogenase: KDC96_00615, KDC96_00620, KDC96_00625, KDC96_00630, KDC96_01725, KDC96_01740, KDC96_16095.
L-Arogenate <=> L-Phenylalanine. L-Arogenate <=> L-Phenylalanine + H2O + CO2 (R00691, EC 4.2.1.51). Catalysed by prephenate dehydratase: KDC96_15830.
L-Glutamate + L-Cysteine => gamma-L-Glutamyl-L-cysteine. ATP + L-Glutamate + L-Cysteine <=> ADP + Orthophosphate + gamma-L-Glutamyl-L-cysteine (R00894, EC 6.3.2.2). Catalysed by glutamate---cysteine ligase: KDC96_07710.
L-Histidine => Hercynine. L-Histidine + 3 S-Adenosyl-L-methionine + H+ <=> Hercynine + 3 S-Adenosyl-L-homocysteine (R01169, EC 2.1.1.44). Catalysed by L-histidine Nalpha-methyltransferase: egtD (KDC96_02620).
trans,trans-Farnesyl diphosphate <=> di-trans,poly-cis-Undecaprenyl diphosphate. trans,trans-Farnesyl diphosphate + 8 Isopentenyl diphosphate <=> di-trans,poly-cis-Undecaprenyl diphosphate + 8 Diphosphate (R06447, EC 2.5.1.31). Catalysed by undecaprenyl diphosphate synthase: uppS (KDC96_07275).
trans,trans-Farnesyl diphosphate <=> all-trans-Octaprenyl diphosphate. trans,trans-Farnesyl diphosphate + 5 Isopentenyl diphosphate <=> all-trans-Octaprenyl diphosphate + 5 Diphosphate (R09248, EC 2.5.1.90). Catalysed by octaprenyl-diphosphate synthase: KDC96_07415.
Acyl-carrier protein + Malonyl-CoA <=> Malonyl-[acyl-carrier protein]. Malonyl-CoA + Acyl-carrier protein <=> CoA + Malonyl-[acyl-carrier protein] (R01626, EC 2.3.1.39). Catalysed by [acyl-carrier-protein] S-malonyltransferase: fabD (KDC96_03720).
Acetyl-CoA <=> Malonyl-CoA. ATP + Acetyl-CoA + HCO3- <=> ADP + Orthophosphate + Malonyl-CoA (R00742, EC 6.4.1.2). Catalysed by acetyl-CoA carboxylase, biotin carboxylase subunit: accC (KDC96_07530); acetyl-CoA carboxylase carboxyl transferase subunit alpha: KDC96_06080; acetyl-CoA carboxylase carboxyl transferase subunit beta: KDC96_03435; acetyl-CoA carboxylase biotin carboxyl carrier protein: accB (KDC96_07525).
Acetate <=> Acetyl-CoA. ATP + Acetate + CoA <=> AMP + Diphosphate + Acetyl-CoA (R00235, EC 6.2.1.1). Catalysed by acetyl-CoA synthetase: acs (KDC96_00820).
Propanoyl-CoA + Acetyl-CoA <=> 2-Methylacetoacetyl-CoA. Propanoyl-CoA + Acetyl-CoA <=> CoA + 2-Methylacetoacetyl-CoA (R00927, EC 2.3.1.16). Catalysed by acetyl-CoA acyltransferase: KDC96_09150, KDC96_12030.
cis-beta-D-Glucosyl-2-hydroxycinnamate <=> cis-2-Hydroxycinnamate. cis-beta-D-Glucosyl-2-hydroxycinnamate + H2O <=> cis-2-Hydroxycinnamate + D-Glucose (R04998, EC 3.2.1.21). Catalysed by beta-glucosidase: KDC96_00645, KDC96_00685, KDC96_16120.
Malonyl-CoA <=> Dodecanoyl-[acyl-carrier protein]. Malonyl-CoA + Acetyl-CoA <=> Dodecanoyl-[acyl-carrier protein] (R11671). Catalysed by 3-oxoacyl-[acyl-carrier protein] reductase: KDC96_01085, KDC96_01625, fabG (KDC96_03735), KDC96_03870; enoyl-[acyl-carrier protein] reductase I: KDC96_04280, fabI (KDC96_13440); [acyl-carrier-protein] S-malonyltransferase: fabD.
Oxaloacetate <=> Phosphoenolpyruvate. ATP + Oxaloacetate <=> ADP + Phosphoenolpyruvate + CO2 (R00341, EC 4.1.1.49). Catalysed by phosphoenolpyruvate carboxykinase (ATP): KDC96_08460.
Pyruvate <=> Phosphoenolpyruvate. ATP + Pyruvate <=> ADP + Phosphoenolpyruvate (R00200, EC 2.7.1.40). Catalysed by pyruvate kinase: pyk (KDC96_14640).
Pyruvate <=> Acetyl-CoA. Pyruvate + CoA + NAD+ <=> Acetyl-CoA + CO2 + NADH + H+ (R00209, EC 1.2.1.104). Catalysed by pyruvate dehydrogenase E1 component subunit alpha: pdhA (KDC96_04590); pyruvate dehydrogenase E1 component subunit beta: KDC96_04595; dihydrolipoyl dehydrogenase: lpdA; pyruvate dehydrogenase E2 component (dihydrolipoyllysine-residue acetyltransferase): KDC96_04805.
Sinapyl alcohol <=> Syringyl lignin (R03919, EC 1.11.1.21). Catalysed by catalase-peroxidase: katG (KDC96_15605).
Dopamine <=> 3,4-Dihydroxyphenylacetaldehyde. Dopamine + H2O + Oxygen <=> 3,4-Dihydroxyphenylacetaldehyde + Ammonia + Hydrogen peroxide (R04300, EC 1.4.3.4). Catalysed by monoamine oxidase: KDC96_11250.
L-Tyrosine <=> 3-(4-Hydroxyphenyl)pyruvate. L-Tyrosine + 2-Oxoglutarate <=> 3-(4-Hydroxyphenyl)pyruvate + L-Glutamate (R00734, EC 2.6.1.57, 2.6.1.9). Catalysed by histidinol-phosphate aminotransferase: KDC96_10625; aromatic-amino-acid transaminase: KDC96_09970.
Coniferyl alcohol <=> Guaiacyl lignin (R02596, EC 1.11.1.21). Catalysed by catalase-peroxidase: katG.
4-Coumaryl alcohol <=> p-Hydroxyphenyl lignin (R04007, EC 1.11.1.21). Catalysed by catalase-peroxidase: katG.
Geranylgeranyl diphosphate <=> Phytyl diphosphate. Geranylgeranyl diphosphate + 3 H+ + 3 NADPH <=> Phytyl diphosphate + 3 NADP+ (R02063, EC 1.3.1.83). Catalysed by geranylgeranyl diphosphate/geranylgeranyl-bacteriochlorophyllide a reductase: KDC96_00965.
all-trans-Neurosporene <=> beta-Zeacarotene (R04801, EC 5.5.1.19). Catalysed by lycopene beta-cyclase: crtY.
all-trans-Neurosporene <=> Chloroxanthin. all-trans-Neurosporene + H2O <=> Chloroxanthin (R07532, EC 4.2.1.131). Catalysed by carotenoid 1,2-hydratase: KDC96_01035.
Chloroxanthin <=> 3,4-Dihydrospheroidene. Chloroxanthin + S-Adenosyl-L-methionine <=> 3,4-Dihydrospheroidene + S-Adenosyl-L-homocysteine (R07533, EC 2.1.1.210). Catalysed by demethylspheroidene O-methyltransferase: KDC96_01025.
Demethylspheroidene <=> Spheroidene. Demethylspheroidene + S-Adenosyl-L-methionine <=> Spheroidene + S-Adenosyl-L-homocysteine (R07535, EC 2.1.1.210). Catalysed by demethylspheroidene O-methyltransferase: KDC96_01025.
Spheroidene <=> Hydroxyspheroidene. Spheroidene + H2O <=> Hydroxyspheroidene (R07536, EC 4.2.1.131). Catalysed by carotenoid 1,2-hydratase: KDC96_01035.
Spheroidenone <=> Hydroxyspheroidenone. Spheroidenone + H2O <=> Hydroxyspheroidenone (R07539, EC 4.2.1.131). Catalysed by carotenoid 1,2-hydratase: KDC96_01035.
Dimethylallyl diphosphate <=> tRNA containing 6-isopentenyladenosine. Dimethylallyl diphosphate + tRNA adenine <=> Diphosphate + tRNA containing 6-isopentenyladenosine (R01122, EC 2.5.1.75). Catalysed by tRNA dimethylallyltransferase: miaA (KDC96_05515).
Dimethylallyl diphosphate <=> 1-Hydroxy-2-methyl-2-butenyl 4-diphosphate. Dimethylallyl diphosphate + 2 Oxidized ferredoxin + H2O <=> 1-Hydroxy-2-methyl-2-butenyl 4-diphosphate + 2 Reduced ferredoxin + 2 H+ (R08210, EC 1.17.7.4). Catalysed by 4-hydroxy-3-methylbut-2-en-1-yl diphosphate reductase: ispH.
Isochorismate <=> Salicylate. Isochorismate <=> Salicylate + Pyruvate (R06602, EC 4.2.99.21). Catalysed by isochorismate pyruvate lyase: KDC96_05420.
Diacetyl <=> (S)-Acetoin. Diacetyl + NADH + H+ <=> (S)-Acetoin + NAD+ (R09078, EC 1.1.1.304). Catalysed by meso-butanediol dehydrogenase / (S,S)-butanediol dehydrogenase / diacetyl reductase: KDC96_11185; meso-butanediol dehydrogenase / (S,S)-butanediol dehydrogenase / diacetyl reductase: KDC96_01965.
L-Valine <=> 3-Methyl-2-oxobutanoic acid. L-Valine + H2O + NAD+ <=> 3-Methyl-2-oxobutanoic acid + Ammonia + NADH + H+ (R01434, EC 1.4.1.9). Catalysed by leucine dehydrogenase: KDC96_07220.
L-Isoleucine <=> (S)-3-Methyl-2-oxopentanoic acid. L-Isoleucine + NAD+ + H2O <=> (S)-3-Methyl-2-oxopentanoic acid + Ammonia + NADH + H+ (R02196, EC 1.4.1.9). Catalysed by leucine dehydrogenase: KDC96_07220.
2-Oxoglutarate <=> Succinyl-CoA. 2-Oxoglutarate + CoA + NAD+ <=> Succinyl-CoA + CO2 + NADH + H+ (R08549, EC 1.2.1.105). Catalysed by 2-oxoglutarate dehydrogenase E1 component: KDC96_03100; dihydrolipoyl dehydrogenase: lpdA; 2-oxoglutarate dehydrogenase E2 component (dihydrolipoamide succinyltransferase): odhB (KDC96_03095).
L-Glutamate <=> 2-Oxoglutarate. 2 L-Glutamate + NADP+ <=> L-Glutamine + 2-Oxoglutarate + NADPH + H+ (R00114, EC 1.4.1.13). Catalysed by glutamate synthase (NADPH) small chain: KDC96_12065.
L-Glutamate <=> L-Glutamyl 5-phosphate. ATP + L-Glutamate <=> ADP + L-Glutamyl 5-phosphate (R00239, EC 2.7.2.11). Catalysed by glutamate 5-kinase: KDC96_08755.
L-Glutamate <=> N-Acetyl-L-glutamate. Acetyl-CoA + L-Glutamate <=> CoA + N-Acetyl-L-glutamate (R00259, EC 2.3.1.1). Catalysed by glutamate N-acetyltransferase / amino-acid N-acetyltransferase: argJ (KDC96_05975).
N-Acetyl-L-glutamate <=> N-Acetyl-L-glutamate 5-phosphate. ATP + N-Acetyl-L-glutamate <=> ADP + N-Acetyl-L-glutamate 5-phosphate (R02649, EC 2.7.2.8). Catalysed by acetylglutamate kinase: argB (KDC96_11490).
Uroporphyrinogen I <=> Coproporphyrinogen I. Uroporphyrinogen I <=> Coproporphyrinogen I + 4 CO2 (R04972, EC 4.1.1.37). Catalysed by uroporphyrinogen decarboxylase: KDC96_12970.
Protoporphyrin <=> Magnesium protoporphyrin. ATP + Protoporphyrin + Magnesium cation + H2O <=> ADP + Orthophosphate + Magnesium protoporphyrin + 2 H+ (R03877, EC 6.6.1.1). Catalysed by magnesium chelatase subunit H: KDC96_00925; magnesium chelatase subunit D: KDC96_01050; magnesium chelatase subunit I: bchI (KDC96_01055).
Magnesium protoporphyrin <=> Magnesium protoporphyrin monomethyl ester. S-Adenosyl-L-methionine + Magnesium protoporphyrin <=> S-Adenosyl-L-homocysteine + Magnesium protoporphyrin monomethyl ester (R04237, EC 2.1.1.11). Catalysed by magnesium-protoporphyrin O-methyltransferase: bchM (KDC96_00915).
Magnesium protoporphyrin monomethyl ester <=> 13(1)-Hydroxy-magnesium-protoporphyrin IX 13-monomethyl ester. Magnesium protoporphyrin monomethyl ester + NADPH + H+ + Oxygen <=> 13(1)-Hydroxy-magnesium-protoporphyrin IX 13-monomethyl ester + NADP+ + H2O (R06265, EC 1.14.13.81). Catalysed by magnesium-protoporphyrin IX monomethyl ester (oxidative) cyclase: acsF (KDC96_00885).
13(1)-Hydroxy-magnesium-protoporphyrin IX 13-monomethyl ester <=> 13(1)-Oxo-magnesium-protoporphyrin IX 13-monomethyl ester. 13(1)-Hydroxy-magnesium-protoporphyrin IX 13-monomethyl ester + NADPH + H+ + Oxygen <=> 13(1)-Oxo-magnesium-protoporphyrin IX 13-monomethyl ester + NADP+ + 2 H2O (R06266, EC 1.14.13.81). Catalysed by magnesium-protoporphyrin IX monomethyl ester (oxidative) cyclase: acsF.
13(1)-Oxo-magnesium-protoporphyrin IX 13-monomethyl ester <=> Divinylprotochlorophyllide. 13(1)-Oxo-magnesium-protoporphyrin IX 13-monomethyl ester + NADPH + H+ + Oxygen <=> Divinylprotochlorophyllide + NADP+ + 2 H2O (R06267, EC 1.14.13.81). Catalysed by magnesium-protoporphyrin IX monomethyl ester (oxidative) cyclase: acsF.
Heme <=> Heme O. Heme + H2O + trans,trans-Farnesyl diphosphate <=> Heme O + Diphosphate (R07411, EC 2.5.1.141). Catalysed by heme o synthase: KDC96_07885.
Heme O <=> Heme A. Heme O + H2O + 2 Acceptor <=> Heme A + 2 Reduced acceptor (R07412, EC 1.17.99.9). Catalysed by heme a synthase: KDC96_12815.
3-Phospho-D-glycerate <=> 3-Phosphonooxypyruvate. 3-Phospho-D-glycerate + NAD+ <=> 3-Phosphonooxypyruvate + NADH + H+ (R01513, EC 1.1.1.95). Catalysed by D-3-phosphoglycerate dehydrogenase / 2-oxoglutarate reductase: serA (KDC96_08615).
L-Serine <=> Pyruvate. L-Serine <=> Pyruvate + Ammonia (R00220, EC 4.3.1.19). Catalysed by threonine dehydratase: KDC96_06325, KDC96_09000.
L-Serine <=> O-Phospho-L-serine. O-Phospho-L-serine + H2O <=> L-Serine + Orthophosphate (R00582, EC 3.1.3.3). Catalysed by phosphoserine phosphatase: serB (KDC96_05510).
O-Phospho-L-serine <=> 3-Phosphonooxypyruvate. O-Phospho-L-serine + 2-Oxoglutarate <=> 3-Phosphonooxypyruvate + L-Glutamate (R04173, EC 2.6.1.52). Catalysed by phosphoserine aminotransferase: KDC96_08620.
L-Cystathionine <=> L-Homocysteine. L-Cystathionine + H2O <=> L-Homocysteine + Ammonia + Pyruvate (R01286, EC 4.4.1.13). Catalysed by cysteine-S-conjugate beta-lyase: metC (KDC96_08700).
L-Homocysteine <=> L-Methionine. 5-Methyltetrahydrofolate + L-Homocysteine <=> Tetrahydrofolate + L-Methionine (R00946, EC 2.1.1.13). Catalysed by 5-methyltetrahydrofolate--homocysteine methyltransferase: KDC96_16175, metH (KDC96_16180).
2-(2'-Methylthio)ethylmalic acid <=> 3-(2'-Methylthio)ethylmalic acid (R08620, EC 4.2.1.170). Catalysed by 3-isopropylmalate/(R)-2-methylmalate dehydratase large subunit: leuC, KDC96_11360.
2-Oxo-5-methylthiopentanoic acid <=> Homomethionine. 2-Oxo-5-methylthiopentanoic acid + L-Amino acid <=> Homomethionine + 2-Oxo acid (R08622, EC 2.6.1.-). Catalysed by branched-chain amino acid aminotransferase: KDC96_02685, KDC96_04780.
2-Phospho-D-glycerate <=> Phosphoenolpyruvate. 2-Phospho-D-glycerate <=> Phosphoenolpyruvate + H2O (R00658, EC 4.2.1.11). Catalysed by enolase 1/2/3: eno (KDC96_05300).
2-Phospho-D-glycerate <=> 3-Phospho-D-glycerate (R01518, EC 5.4.2.11). Catalysed by 2,3-bisphosphoglycerate-dependent phosphoglycerate mutase: gpmA (KDC96_13600).
Ammonia <=> L-Glutamine. L-Glutamine + H2O <=> L-Glutamate + Ammonia (R00256, EC 3.5.1.2, 6.3.5.5). Catalysed by carbamoyl-phosphate synthase large subunit: carB; carbamoyl-phosphate synthase small subunit: carA; phosphoribosylformylglycinamidine synthase subunit PurQ / glutaminase: purQ (KDC96_08170).
L-Proline <=> (S)-1-Pyrroline-5-carboxylate. L-Proline + NAD+ <=> (S)-1-Pyrroline-5-carboxylate + NADH + H+ (R01248, EC 1.5.1.2). Catalysed by pyrroline-5-carboxylate reductase: KDC96_08785.
L-Proline <=> (S)-1-Pyrroline-5-carboxylate. L-Proline + NADP+ <=> (S)-1-Pyrroline-5-carboxylate + NADPH + H+ (R01251, EC 1.5.1.2). Catalysed by pyrroline-5-carboxylate reductase: KDC96_08785.
L-Proline <=> (S)-1-Pyrroline-5-carboxylate. L-Proline + Quinone <=> (S)-1-Pyrroline-5-carboxylate + Hydroquinone (R01253, EC 1.5.5.2). Catalysed by RHH-type transcriptional regulator, proline utilization regulon repressor / proline dehydrogenase / delta 1-pyrroline-5-carboxylate dehydrogenase: putA (KDC96_11415).
ATP + Glycerol <=> ADP + sn-Glycerol 3-phosphate (R00847, EC 2.7.1.30). Catalysed by glycerol kinase: glpK (KDC96_09690).
CDP-diacylglycerol <=> Phosphatidylserine. CDP-diacylglycerol + L-Serine <=> CMP + Phosphatidylserine (R01800, EC 2.7.8.8). Catalysed by CDP-diacylglycerol---serine O-phosphatidyltransferase: KDC96_07310.
Phosphatidylserine <=> Phosphatidylethanolamine. Phosphatidylserine <=> Phosphatidylethanolamine + CO2 (R02055, EC 4.1.1.65). Catalysed by phosphatidylserine decarboxylase: KDC96_07315.
Phosphatidate <=> 1-Acyl-sn-glycerol 3-phosphate. Phosphatidate + CoA <=> 1-Acyl-sn-glycerol 3-phosphate + Acyl-CoA (R02241, EC 2.3.1.51). Catalysed by 1-acyl-sn-glycerol-3-phosphate acyltransferase: KDC96_10635.
Links Triacylglycerol and 1,2-Diacyl-sn-glycerol. Triacylglycerol + CoA <=> 1,2-Diacyl-sn-glycerol + Acyl-CoA (R02251, EC 2.3.1.20). Catalysed by wax synthase / diacylglycerol O-acyltransferase: KDC96_08105.
ADP <=> ATP. ATP + NDP <=> ADP + Nucleoside triphosphate (R00331, EC 2.7.4.6). Catalysed by nucleoside-diphosphate kinase: ndk (KDC96_02160).
L-Glutamate 5-semialdehyde <=> L-Glutamyl 5-phosphate. L-Glutamate 5-semialdehyde + Orthophosphate + NADP+ <=> L-Glutamyl 5-phosphate + NADPH + H+ (R03313, EC 1.2.1.41). Catalysed by glutamate-5-semialdehyde dehydrogenase: KDC96_13185.
N-Acetyl-L-glutamate 5-semialdehyde <=> N-Acetyl-L-glutamate 5-phosphate. N-Acetyl-L-glutamate 5-semialdehyde + Orthophosphate + NADP+ <=> N-Acetyl-L-glutamate 5-phosphate + NADPH + H+ (R03443, EC 1.2.1.38). Catalysed by N-acetyl-gamma-glutamyl-phosphate reductase: argC (KDC96_08960).
L-Ornithine <=> Putrescine. L-Ornithine <=> Putrescine + CO2 (R00670, EC 4.1.1.17). Catalysed by ornithine decarboxylase: KDC96_06290.

The pathway described above: Biosynthesis of secondary metabolites - Erythrobacter sp. JK5
KEGG pathway eryt01110
